One subsystem of bin48.mdl (vicru93/Community-scale-metabolic-modelling-in-AD), a genome-scale metabolic model of an organism or community that the file does not name: 41 reactions and 36 genes.
The model file names no subsystems; reactions are grouped by the subsystem or pathway that their identifiers have in BiGG, VMH, KEGG or MetaCyc, so a group may be only a fragment of its pathway.

- PRPP + HYXN → PPi + H+ + IMP in the cytosol. IMP:diphosphate phospho-D-ribosyltransferase (EC 2.4.2.8), encoded by bin48.fa_assembly.RAST.CDS.699 and bin48.fa_assembly.RAST.CDS.699_mRNA.
- GTP + L-Aspartate + IMP → Phosphate + GDP + 2 H+ + Adenylosuccinate in the cytosol. IMP:L-aspartate ligase (GDP-forming) (EC 6.3.4.4), encoded by bin48.fa_assembly.RAST.CDS.803 and bin48.fa_assembly.RAST.CDS.803_mRNA.
- Adenylosuccinate ⇌ AMP + Fumarate in the cytosol. N6-(1,2-dicarboxyethyl)AMP AMP-lyase (fumarate-forming) (EC 4.3.2.2), encoded by bin48.fa_assembly.RAST.CDS.116 or bin48.fa_assembly.RAST.CDS.116.
- SAICAR ⇌ H+ + Fumarate + AICAR in the cytosol. 1-(5'-Phosphoribosyl)-5-amino-4-(N-succinocarboxamide)-imidazole AMP-lyase (EC 4.3.2.2), encoded by bin48.fa_assembly.RAST.CDS.116.
- 10-Formyltetrahydrofolate + AICAR ⇌ Tetrahydrofolate + FAICAR in the cytosol. 10-Formyltetrahydrofolate:5'-phosphoribosyl-5-amino-4-imidazolecarboxamide formyltransferase (EC 2.1.2.3), encoded by bin48.fa_assembly.RAST.CDS.1061.
- 10-Formyltetrahydrofolate + GAR ⇌ H+ + Tetrahydrofolate + N-Formyl-GAR in the cytosol. 10-Formyltetrahydrofolate:5'-phosphoribosylglycinamide formyltransferase (EC 2.1.2.2), encoded by bin48.fa_assembly.RAST.CDS.734 and bin48.fa_assembly.RAST.CDS.734_mRNA.
- H2O + ATP + L-Glutamine + N-Formyl-GAR → ADP + Phosphate + L-Glutamate + H+ + 5'-Phosphoribosylformylglycinamidine in the cytosol. 5'-Phosphoribosylformylglycinamide:L-glutamine amido-ligase (ADP-forming) (EC 6.3.5.3), encoded by bin48.fa_assembly.RAST.CDS.1200.
- ATP + 5'-Phosphoribosylformylglycinamidine → ADP + Phosphate + H+ + AIR in the cytosol. 2-(Formamido)-N1-(5-phosphoribosyl)acetamidine cyclo-ligase (ADP-forming) (EC 6.3.3.1), encoded by bin48.fa_assembly.RAST.CDS.730 and bin48.fa_assembly.RAST.CDS.730_mRNA.
- H2O + IMP ⇌ FAICAR in the cytosol. IMP 1,2-hydrolase (decyclizing) (EC 3.5.4.10, 2.1.2.3), encoded by bin48.fa_assembly.RAST.CDS.1061.
- H2O + IMP → Phosphate + Inosine in the cytosol. Inosine 5'-monophosphate phosphohydrolase (EC 3.1.3.5, 3.1.3.99), encoded by bin48.fa_assembly.RAST.CDS.1205 and bin48.fa_assembly.RAST.CDS.1205_mRNA.
- H2O + XTP → PPi + 2 H+ + XMP in the cytosol. XTP pyrophosphohydrolase (EC 3.6.1.66, 3.6.1.-, 3.6.1.19), encoded by bin48.fa_assembly.RAST.CDS.50.
- H2O + ATP + L-Glutamine + XMP → PPi + AMP + L-Glutamate + 3 H+ + GMP in the cytosol. Xanthosine-5'-phosphate:L-glutamine amido-ligase (AMP-forming) (EC 6.3.5.2), encoded by bin48.fa_assembly.RAST.CDS.912 or bin48.fa_assembly.RAST.CDS.912.
- H2O + GMP → Phosphate + Guanosine in the cytosol. Guanosine 5'-monophosphate phosphohydrolase (EC 3.1.3.5), encoded by bin48.fa_assembly.RAST.CDS.1205 and bin48.fa_assembly.RAST.CDS.1205_mRNA.
- ATP + H+ + GMP ⇌ ADP + GDP in the cytosol. ATP:GMP phosphotransferase (EC 2.7.4.8), encoded by bin48.fa_assembly.RAST.CDS.822_mRNA and bin48.fa_assembly.RAST.CDS.577_mRNA and bin48.fa_assembly.RAST.CDS.822 and bin48.fa_assembly.RAST.CDS.577.
- H2O + XMP → Phosphate + Xanthosine in the cytosol. Xanthosine 5'-phosphate phosphohydrolase (EC 3.1.3.5), encoded by bin48.fa_assembly.RAST.CDS.1205 and bin48.fa_assembly.RAST.CDS.1205_mRNA.
- H2O + Guanosine 3',5'-bis(diphosphate) → PPi + GDP in the cytosol. guanosine-3',5'-bis(diphosphate) 3'-diphosphohydrolase (EC 3.1.7.2), encoded by bin48.fa_assembly.RAST.CDS.1178 and bin48.fa_assembly.RAST.CDS.95.
- H2O + ITP → PPi + 2 H+ + IMP in the cytosol. Inosine 5'-triphosphate pyrophosphohydrolase (EC 3.6.1.-, 3.6.1.19, 3.6.1.8), encoded by bin48.fa_assembly.RAST.CDS.50.
- ATP + AMP + H+ ⇌ 2 ADP in the cytosol. ATP:AMP phosphotransferase (EC 2.7.4.3), encoded by bin48.fa_assembly.RAST.CDS.700_mRNA and bin48.fa_assembly.RAST.CDS.700.
- H2O + L-Glutamine + PRPP → PPi + L-Glutamate + H+ + 5-Phosphoribosylamine in the cytosol. 5-phosphoribosylamine:diphosphate phospho-alpha-D-ribosyltransferase (glutamate-amidating) (EC 2.4.2.14), encoded by bin48.fa_assembly.RAST.CDS.118_mRNA and bin48.fa_assembly.RAST.CDS.118.
- ATP + Glycine + 5-Phosphoribosylamine → ADP + Phosphate + H+ + GAR in the cytosol. 5-Phospho-D-ribosylamine:glycine ligase (ADP-forming) (EC 6.3.4.13), encoded by bin48.fa_assembly.RAST.CDS.421 and bin48.fa_assembly.RAST.CDS.1072_mRNA and bin48.fa_assembly.RAST.CDS.421_mRNA and bin48.fa_assembly.RAST.CDS.1072.
- H2O + AMP → Phosphate + Adenosine in the cytosol. Adenosine 5'-monophosphate phosphohydrolase (EC 3.1.3.5), encoded by bin48.fa_assembly.RAST.CDS.1205 and bin48.fa_assembly.RAST.CDS.1205_mRNA.
- ATP + Adenosine → ADP + AMP + H+ in the cytosol. ATP:adenosine 5'-phosphotransferase (EC 2.7.1.74, 2.7.1.20), no gene assigned.
- PRPP + Guanine → PPi + H+ + GMP in the cytosol. GMP:diphosphate 5-phospho-alpha-D-ribosyltransferase (EC 2.4.2.7, 2.4.2.22, 2.4.2.8), encoded by bin48.fa_assembly.RAST.CDS.699 and bin48.fa_assembly.RAST.CDS.699_mRNA.
- ATP + GTP → AMP + 2 H+ + Guanosine 5'-triphosphate,3'-diphosphate in the cytosol. ATP:GTP 3'-diphosphotransferase (EC 2.7.6.5), encoded by bin48.fa_assembly.RAST.CDS.1178 and bin48.fa_assembly.RAST.CDS.95.
- H2O + GTP → Phosphate + GDP + H+ in the cytosol. GTP phosphohydrolase (vesicle-releasing) (EC 3.6.1.15, 3.6.5.4, 3.6.5.6, 3.6.1.5, 3.6.5.1, 3.6.5.3, 3.6.5.2, 3.6.5.5), encoded by bin48.fa_assembly.RAST.CDS.253_mRNA and bin48.fa_assembly.RAST.CDS.623_mRNA and bin48.fa_assembly.RAST.CDS.253 and bin48.fa_assembly.RAST.CDS.623.
- H2O + GTP → PPi + 2 H+ + GMP in the cytosol. GTP diphosphohydrolase (diphosphate-forming) (EC 3.6.1.19, 3.6.1.8), encoded by bin48.fa_assembly.RAST.CDS.57 and bin48.fa_assembly.RAST.CDS.57_mRNA.
- H2O + ATP → PPi + AMP + 2 H+ in the cytosol. ATP diphosphohydrolase (diphosphate-forming) (EC 3.6.1.8), encoded by bin48.fa_assembly.RAST.CDS.57 and bin48.fa_assembly.RAST.CDS.57_mRNA.
- H2O + dITP → PPi + 2 H+ + dIMP in the cytosol. 2'-Deoxyinosine-5'-triphosphate pyrophosphohydrolase (EC 3.6.1.-, 3.6.1.19), encoded by bin48.fa_assembly.RAST.CDS.50.
- 5-Hydroxy-2-oxo-4-ureido-2,5-dihydro-1H-imidazole-5-carboxylate → CO2 + (R)-Allantoin in the cytosol. rxn04457, no gene assigned.
- ATP + H2O → ADP + Phosphate + H+ in the cytosol. ATP hydrolysis (EC 3.6.3.24, 3.6.3.41, 3.6.3.18, 3.6.3.14, 3.6.3.37, 3.6.1.8, 3.6.1.5, 3.6.4.1, 3.6.4.4, 3.6.3.51, 3.6.3.23, 3.6.3.6, 3.6.3.8, 3.6.3.26, 3.6.3.35, 3.6.3.10, 3.6.4.5, 3.6.3.29, 3.6.3.33, 3.6.3.4, 3.6.3.48, 3.6.3.42, 3.6.3.16, 3.6.3.7, 3.6.4.6, 3.6.4.7, 3.6.3.12, 3.6.3.25, 3.6.3.22, 3.6.3.9, 3.6.4.10, 3.6.4.13, 3.6.3.20, 3.6.3.15, 3.6.3.1, 3.6.3.39, 3.6.3.40, 3.6.1.3, 3.6.3.38, 3.6.3.5, 3.6.3.44, 3.6.3.46, 3.6.4.12, 3.6.3.21, 3.6.3.17, 3.6.3.34, 3.6.3.55, 3.6.4.2, 3.6.3.27, 3.6.3.28, 3.6.4.8, 3.6.3.11, 3.6.1.15, 3.6.3.50, 3.6.3.31, 3.6.3.36, 3.6.3.2, 3.6.3.49, 3.6.3.19, 3.6.3.47, 3.6.3.53, 3.6.3.43, 3.6.3.32, 3.6.3.54, 3.6.4.11, 3.6.4.3, 3.6.4.9, 3.6.3.30, 3.6.3.3, 3.6.3.52), no gene assigned.
- Adenine + ribose-5-phosphate → H2O + AMP in the cytosol. AMP phosphoribohydrolase (EC 3.2.2.4), no gene assigned.
- GTP + trdrd → H2O + dGTP + trdox in the cytosol. 2'-Deoxyguanosine 5'-triphosphate:oxydized-thioredoxin 2'-oxidoreductase (EC 1.17.4.2), no gene assigned.
- H2O + dGTP → PPi + 2 H+ + dGMP in the cytosol. 2'-Deoxyguanosine 5'-triphosphate diphosphohydrolase (EC 3.6.1.-, 3.6.1.19), encoded by bin48.fa_assembly.RAST.CDS.57 and bin48.fa_assembly.RAST.CDS.57_mRNA.
- H2O + dGMP → Phosphate + Deoxyguanosine in the cytosol. 2'-Deoxyguanosine 5'-monophosphate phosphohydrolase (EC 3.1.3.5), encoded by bin48.fa_assembly.RAST.CDS.1205 and bin48.fa_assembly.RAST.CDS.1205_mRNA.
- ATP + Deoxyguanosine → ADP + H+ + dGMP in the cytosol. ATP:deoxyguanosine 5'-phosphotransferase (EC 2.7.1.113), encoded by bin48.fa_assembly.RAST.CDS.769 or bin48.fa_assembly.RAST.CDS.769.
- ATP + H+ + dGMP ⇌ ADP + dGDP in the cytosol. ATP:(d)GMP phosphotransferase (EC 2.7.4.8, 2.7.4.12), encoded by bin48.fa_assembly.RAST.CDS.822_mRNA and bin48.fa_assembly.RAST.CDS.577_mRNA and bin48.fa_assembly.RAST.CDS.822 and bin48.fa_assembly.RAST.CDS.577.
- ATP + GDP → ADP + GTP in the cytosol. ATP:GDP phosphotransferase (EC 2.7.4.6), no gene assigned.
- ATP + trdrd → H2O + dATP + trdox in the cytosol. 2'-Deoxyadenosine 5'-triphosphate:oxydized-thioredoxin 2'-oxidoreductase (EC 1.17.4.2), no gene assigned.
- ATP + Deoxyadenosine → ADP + H+ + dAMP in the cytosol. ATP:deoxyadenosine 5'-phosphotransferase (EC 2.7.1.76), encoded by bin48.fa_assembly.RAST.CDS.769.
- ATP + H+ + dAMP ⇌ ADP + dADP in the cytosol. ATP:dAMP phosphotransferase (EC 2.7.4.3, 2.7.4.11), encoded by bin48.fa_assembly.RAST.CDS.700_mRNA and bin48.fa_assembly.RAST.CDS.700.
- H2O + dAMP → Phosphate + Deoxyadenosine in the cytosol. 2'-Deoxyadenosine 5'-monophosphate phosphohydrolase (EC 3.1.3.5), encoded by bin48.fa_assembly.RAST.CDS.1205 and bin48.fa_assembly.RAST.CDS.1205_mRNA.

Genes: bin48.fa_assembly.RAST.CDS.699, bin48.fa_assembly.RAST.CDS.699_mRNA, bin48.fa_assembly.RAST.CDS.116, bin48.fa_assembly.RAST.CDS.50, bin48.fa_assembly.RAST.CDS.1178, bin48.fa_assembly.RAST.CDS.95, bin48.fa_assembly.RAST.CDS.700_mRNA, bin48.fa_assembly.RAST.CDS.700, bin48.fa_assembly.RAST.CDS.1205, bin48.fa_assembly.RAST.CDS.1205_mRNA, bin48.fa_assembly.RAST.CDS.912, bin48.fa_assembly.RAST.CDS.769, bin48.fa_assembly.RAST.CDS.118_mRNA, bin48.fa_assembly.RAST.CDS.118, bin48.fa_assembly.RAST.CDS.803, bin48.fa_assembly.RAST.CDS.803_mRNA, bin48.fa_assembly.RAST.CDS.822_mRNA, bin48.fa_assembly.RAST.CDS.577_mRNA, bin48.fa_assembly.RAST.CDS.822, bin48.fa_assembly.RAST.CDS.577, bin48.fa_assembly.RAST.CDS.1061, bin48.fa_assembly.RAST.CDS.421, bin48.fa_assembly.RAST.CDS.1072_mRNA, bin48.fa_assembly.RAST.CDS.421_mRNA, bin48.fa_assembly.RAST.CDS.1072, bin48.fa_assembly.RAST.CDS.730, bin48.fa_assembly.RAST.CDS.730_mRNA, bin48.fa_assembly.RAST.CDS.253_mRNA, bin48.fa_assembly.RAST.CDS.623_mRNA, bin48.fa_assembly.RAST.CDS.253, bin48.fa_assembly.RAST.CDS.623, bin48.fa_assembly.RAST.CDS.57, bin48.fa_assembly.RAST.CDS.57_mRNA, bin48.fa_assembly.RAST.CDS.1200, bin48.fa_assembly.RAST.CDS.734, bin48.fa_assembly.RAST.CDS.734_mRNA

Subsystem: Purine metabolism